946_or_mb1_mdr_rdr_dp_mb2_lib_bz_fix (JorgeAEP/JorgeEspejel_MasterThesis): Nitrogen metabolism
Organism: an organism or community that the file does not name
16 reactions and 14 genes.
The model file names no subsystems; reactions are grouped by the subsystem or pathway that their identifiers have in BiGG, VMH, KEGG or MetaCyc, so a group may be only a fragment of its pathway.

- Allantoin + H2O => Allantoate + H+ in the cytosol. Allantoinase (EC 3.5.2.5), encoded by DJGOON_05719.
- N-Carbamoylputrescine + 2 H2O + H+ => Bicarbonate + Ammonium + Putrescine in the cytosol. N-carbamoylputrescine amidohydrolase, encoded by DJGOON_06453.
- Cyanate + 3 H+ + Bicarbonate => 2 CO2 + Ammonium in the cytosol. Cyanate aminohydrolase (EC 4.2.1.104), encoded by DJGOON_03037.
- ATP + Bicarbonate + Urea <=> ADP + Allophanate + H+ + Phosphate in the cytosol. Urea carboxylase (EC 6.3.4.6), encoded by DJGOON_02073 or DJGOON_06185.
- Allophanate + H2O + 3 H+ => 2 CO2 + 2 Ammonium in the cytosol. Allophanate hydrolase (EC 3.5.1.54), encoded by DJGOON_02073 or DJGOON_06186 or (DJGOON_06185 and DJGOON_06186).
- L-Glutamate + H2O + NAD+ <=> 2-Oxoglutarate + 2 H+ + NADH + Ammonia in the cytosol. Glutamate dehydrogenase (NAD) (EC 1.4.1.2, 1.4.1.3, 1.4.1.4), encoded by DJGOON_01294.
- CO2 + H2O <=> Carbonic acid in the cytosol. Carboxylic acid dissociation, encoded by DJGOON_06512.
- H+ + NADH + 2 Nitric oxide => H2O + Nitrous oxide + NAD+ in the cytosol. NADH:flavorubredoxin oxidoreductase (EC 1.7.1.14), encoded by DJGOON_01179.
- NADH + 2 Nitric oxide + 2 O2 => H+ + NAD+ + 2 Nitrate in the cytosol. Nitric oxide dioxygenase (EC 1.14.12.17), encoded by DJGOON_00999.
- 2 H+ + 2 Reduced ferredoxin + Nitrate => H2O + 2 Oxidized ferredoxin + Nitrite in the cytosol. Ferredoxin-nitrate reductase (EC 1.7.7.2), encoded by DJGOON_05326.
- 5 H+ + 3 NADPH + Nitrite => 2 H2O + 3 NADP+ + Ammonium in the cytosol. Nitrite Reductase (NADPH) (EC 1.7.1.4), encoded by DJGOON_04548.
- 4 H+ + 3 NADH + Nitrite => H2O + 3 NAD+ + Ammonium hydroxide in the cytosol. Nitrite reductase (NADH), encoded by DJGOON_04548.
- 4 H+ + 3 NADPH + Nitrite => H2O + 3 NADP+ + Ammonium hydroxide in the cytosol. Nitrite reductase (NADPH) (EC 1.7.1.4), encoded by DJGOON_04548.
- H+ + NADH + Nitrate => H2O + NAD+ + Nitrite in the cytosol. Nitrate reductase (NADH) (EC 1.7.1.1, 1.7.1.2), encoded by DJGOON_01282.
- NADPH + 2 Nitric oxide + 2 O2 => H+ + NADP+ + 2 Nitrate in the cytosol. Nitric oxide dioxygenase (EC 1.14.12.17), encoded by DJGOON_00999.
- H2O + 2 H+ + (-)-Ureidoglycolate => CO2 + Glyoxylate + 2 Ammonium in the cytosol. Ureidoglycolate hydrolase (EC 3.5.1.116, 3.5.3.19), encoded by DJGOON_02554.